A KEGG organism pathway
Organism: Geobacillus sp. 12AMOR1 (Prokaryotes > Bacteria > Bacilli > Geobacillus)
The steps and any description are KEGG's general ones. This genome's genes are matched to them by orthology.

Reaction sequence 1:
(1) D-Fructose 6-phosphate => D-Glucosamine 6-phosphate. L-Glutamine + D-Fructose 6-phosphate <=> L-Glutamate + D-Glucosamine 6-phosphate (R00768, EC 2.6.1.16). Catalysed by glutamine---fructose-6-phosphate transaminase (isomerizing): glmS (GARCT_00190).
(2) D-Glucosamine 6-phosphate => alpha-D-Glucosamine 1-phosphate. alpha-D-Glucosamine 1-phosphate <=> D-Glucosamine 6-phosphate (R02060, EC 5.4.2.10). Catalysed by phosphoglucosamine mutase: glmM (GARCT_00189).
(3) alpha-D-Glucosamine 1-phosphate => N-Acetyl-alpha-D-glucosamine 1-phosphate. Acetyl-CoA + alpha-D-Glucosamine 1-phosphate <=> CoA + N-Acetyl-alpha-D-glucosamine 1-phosphate (R05332, EC 2.3.1.157). Catalysed by bifunctional UDP-N-acetylglucosamine pyrophosphorylase / glucosamine-1-phosphate N-acetyltransferase: glmU (GARCT_00053).
(4) N-Acetyl-alpha-D-glucosamine 1-phosphate => UDP-N-acetyl-alpha-D-glucosamine. UTP + N-Acetyl-alpha-D-glucosamine 1-phosphate <=> Diphosphate + UDP-N-acetyl-alpha-D-glucosamine (R00416, EC 2.7.7.23). Catalysed by bifunctional UDP-N-acetylglucosamine pyrophosphorylase / glucosamine-1-phosphate N-acetyltransferase: glmU.
(5) UDP-N-acetyl-alpha-D-glucosamine => UDP-N-acetyl-3-(1-carboxyvinyl)-D-glucosamine. Phosphoenolpyruvate + UDP-N-acetyl-alpha-D-glucosamine <=> UDP-N-acetyl-3-(1-carboxyvinyl)-D-glucosamine + Orthophosphate (R00660, EC 2.5.1.7). Catalysed by UDP-N-acetylglucosamine 1-carboxyvinyltransferase: murAA (GARCT_03338), murAB (GARCT_03368).
(6) UDP-N-acetyl-3-(1-carboxyvinyl)-D-glucosamine => UDP-N-acetylmuramate. UDP-N-acetylmuramate + NAD+ <=> UDP-N-acetyl-3-(1-carboxyvinyl)-D-glucosamine + NADH + H+ (R03191, EC 1.3.1.98). Catalysed by UDP-N-acetylmuramate dehydrogenase: murB (GARCT_00934). Alternatively: UDP-N-acetylmuramate + NADP+ <=> UDP-N-acetyl-3-(1-carboxyvinyl)-D-glucosamine + NADPH + H+ (R03192, EC 1.3.1.98). Catalysed by UDP-N-acetylmuramate dehydrogenase: murB.

Reaction sequence 2:
(1) alpha-D-Glucose => alpha-D-Glucose 6-phosphate. ATP + alpha-D-Glucose <=> ADP + alpha-D-Glucose 6-phosphate (R01786, EC 2.7.1.2). Catalysed by glucokinase: glcK (GARCT_02423).
(2) alpha-D-Glucose 6-phosphate => D-Glucose 1-phosphate. D-Glucose 1-phosphate <=> alpha-D-Glucose 6-phosphate (R00959, EC 5.4.2.2). Catalysed by phosphoglucomutase: pgcA (GARCT_00571); phosphomannomutase / phosphoglucomutase: algC (GARCT_00410).
(3) D-Glucose 1-phosphate => UDP-glucose. UTP + D-Glucose 1-phosphate <=> Diphosphate + UDP-glucose (R00289, EC 2.7.7.9). Catalysed by UTP--glucose-1-phosphate uridylyltransferase: gtaB_1 (GARCT_00816), gtaB_2 (GARCT_03215), gtaB_3 (GARCT_03286).

Reaction sequence 3:
(1) D-Fructose 6-phosphate <=> D-Mannose 6-phosphate. D-Mannose 6-phosphate <=> D-Fructose 6-phosphate (R00772, EC 5.3.1.8). Catalysed by mannose-6-phosphate isomerase: yvyI (GARCT_03444).
(2) D-Mannose 6-phosphate <=> D-Mannose 1-phosphate (R01818, EC 5.4.2.8). Catalysed by phosphomannomutase / phosphoglucomutase: algC.
(3) D-Mannose 1-phosphate => GDP-mannose. GTP + D-Mannose 1-phosphate <=> Diphosphate + GDP-mannose (R00885, EC 2.7.7.13). Catalysed by mannose-1-phosphate guanylyltransferase: hddC (GARCT_00407).

Reaction sequence 4:
(1) alpha-D-Galactose => alpha-D-Galactose 1-phosphate. ATP + alpha-D-Galactose <=> ADP + alpha-D-Galactose 1-phosphate (R01092, EC 2.7.1.6). Catalysed by galactokinase: galK (GARCT_02125).
(2) alpha-D-Galactose 1-phosphate => UDP-alpha-D-galactose. UDP-glucose + alpha-D-Galactose 1-phosphate <=> D-Glucose 1-phosphate + UDP-alpha-D-galactose (R00955, EC 2.7.7.12). Catalysed by UDPglucose--hexose-1-phosphate uridylyltransferase: galT (GARCT_02123).

Reaction sequence 5:
(1) UDP-glucose => UDP-glucuronate. UDP-glucose + H2O + 2 NAD+ <=> UDP-glucuronate + 2 NADH + 2 H+ (R00286, EC 1.1.1.22). Catalysed by UDPglucose 6-dehydrogenase: ywqF_1 (GARCT_00815), ywqF_2 (GARCT_03271).
(2) UDP-glucuronate <=> UDP-D-galacturonate (R01385, EC 5.1.3.6). Catalysed by UDP-glucuronate 4-epimerase: GARCT_02724.

Reaction sequence 6:
(1) UDP-glucose <=> UDP-alpha-D-galactose (R00291, EC 5.1.3.2). Catalysed by UDP-glucose 4-epimerase: galE (GARCT_02124), GARCT_03166.
(2) UDP-alpha-D-galactose <=> UDP-alpha-D-galactofuranose (R00505, EC 5.4.99.9). Catalysed by UDP-galactopyranose mutase: glf (GARCT_03173).

Further reactions:
UDP-N-acetyl-alpha-D-glucosamine <=> UDP-N-acetyl-D-mannosamine (R00420, EC 5.1.3.14). Catalysed by UDP-N-acetylglucosamine 2-epimerase (non-hydrolysing): mnaA (GARCT_03227).
D-Glucose 1-phosphate => ADP-glucose. ATP + D-Glucose 1-phosphate <=> Diphosphate + ADP-glucose (R00948, EC 2.7.7.27). Catalysed by glucose-1-phosphate adenylyltransferase: glgD (GARCT_02911), glgC (GARCT_02912).
alpha-D-Glucose 6-phosphate <=> D-Fructose 6-phosphate (R13199, EC 5.3.1.9). Catalysed by glucose-6-phosphate isomerase: pgiB_1 (GARCT_00690), pgi (GARCT_02956).
UDP-L-arabinose <=> UDP-L-arabinofuranose (R09009, EC 5.4.99.9). Catalysed by UDP-galactopyranose mutase: glf.
D-Fructose => D-Fructose 6-phosphate. ATP + D-Fructose <=> ADP + D-Fructose 6-phosphate (R00760, EC 2.7.1.4). Catalysed by fructokinase: gmuE (GARCT_03243).

The pathway described above: Biosynthesis of nucleotide sugars - Geobacillus sp. 12AMOR1
KEGG pathway gea01250
Class: Pathway map

Modules complete in this genome:
UDP-Glc biosynthesis, Glc => UDP-Glc (M00549)
UDP-Gal biosynthesis, Gal => UDP-Gal (M00554)
UDP-GlcNAc biosynthesis, prokaryotes, Fru-6P => UDP-GlcNAc (M00909)
UDP-MurNAc biosynthesis, Fru-6P => UDP-MurNAc (M00995)
UDP-GlcA/GalA biosynthesis, UDP-Glc => UDP-GlcA => UDP-GalA (M00999)
UDP-Galf biosynthesis, UDP-Glc => UDP-Galf (M01004)
GDP-Man biosynthesis, Fru-6P => GDP-Man (M01000)
